Amino sugar and nucleotide sugar metabolism in Pseudomonas paraeruginosa PA7
Subsystem of Pseudomonas_aeruginosa_PA7_SEED_model (liaochen1988/Source_code_for_Pseudomonas_Metabolomics_Paper), a genome-scale metabolic model of Pseudomonas paraeruginosa PA7. It holds 11 reactions and 12 genes.
The model file names no subsystems; reactions are grouped by the subsystem or pathway that their identifiers have in BiGG, VMH, KEGG or MetaCyc, so a group may be only a fragment of its pathway.

- CDP-glucose → H2O + CDP-4-dehydro-6-deoxy-D-glucose in the cytosol_0. CDPglucose 4,6-hydro-lyase (EC 4.2.1.45), encoded by fig|287.6657.peg.5740.
- H2O + N-Acetyl-D-glucosamine 6-phosphate ⇌ Acetate + D-Glucosamine phosphate in the cytosol_0. N-Acetyl-D-glucosamine-6-phosphate amidohydrolase (EC 3.5.1.25), encoded by fig|287.6657.peg.1340.
- H2O + D-Glucosamine phosphate → NH3 + D-fructose-6-phosphate in the cytosol_0. D glucosamine 6 phosphate aminohydrolase ketol isomerizing (EC 3.5.99.6), encoded by fig|287.6657.peg.1339.
- D-Glucosamine1-phosphate ⇌ D-Glucosamine phosphate in the cytosol_0. D-Glucosamine 1-phosphate 1,6-phosphomutase (EC 5.4.2.10), encoded by fig|287.6657.peg.5387.
- H2O + Phosphoenolpyruvate + N-Acetyl-D-mannosamine → Phosphate + Neu5Ac in the cytosol_0. phosphoenolpyruvate N acetyl D mannosamine C 1 carboxyvinyltransferase phosphate hydrolysing 2 carboxy 2 oxoethyl forming (EC 2.5.1.56, 4.1.3.19), encoded by fig|287.6657.peg.1938.
- N-Acetyl-D-glucosamine 6-phosphate ⇌ N-Acetylmannosamine 6-phosphate in the cytosol_0. N-Acetyl-D-glucosamine 6-phosphate 2-epimerase (EC 5.1.3.9), encoded by fig|287.6657.peg.4137.
- NADP + UDP-MurNAc ⇌ NADPH + H+ + UDP-N-acetylglucosamine enolpyruvate in the cytosol_0. UDP-N-acetylmuramate:NADP+ oxidoreductase (EC 1.1.1.158, 1.3.1.98), encoded by fig|287.6657.peg.2143.
- UDP-N-acetylglucosamine + Phosphoenolpyruvate ⇌ Phosphate + UDP-N-acetylglucosamine enolpyruvate in the cytosol_0. Phosphoenolpyruvate UDP N acetyl D glucosamine 1 carboxyvinyl transferase (EC 2.5.1.7), encoded by fig|287.6657.peg.4951.
- Acetyl-CoA + D-Glucosamine1-phosphate → CoA + H+ + N-Acetyl-D-glucosamine1-phosphate in the cytosol_0. Acetyl-CoA:D-glucosamine-1-phosphate N-acetyltransferase (EC 2.3.1.157), encoded by fig|287.6657.peg.6243 and fig|287.6657.peg.6243.
- UTP + N-Acetyl-D-glucosamine1-phosphate ⇌ PPi + UDP-N-acetylglucosamine in the cytosol_0. UTP:N-acetyl-alpha-D-glucosamine-1-phosphate uridylyltransferase (EC 2.7.7.23), encoded by fig|287.6657.peg.6243 and fig|287.6657.peg.6243.
- UDP-N-acetylglucosamine ⇌ UDP-N-acetyl-D-galactosamine in the cytosol_0. UDP-N-acetyl-D-glucosamine 4-epimerase (EC 5.1.3.2, 5.1.3.7), encoded by fig|287.6657.peg.1954 or fig|287.6657.peg.1017 or fig|287.6657.peg.1935.

Genes: fig|287.6657.peg.5740, fig|287.6657.peg.1954, fig|287.6657.peg.1017, fig|287.6657.peg.1935, fig|287.6657.peg.1340, fig|287.6657.peg.1938, fig|287.6657.peg.1339, fig|287.6657.peg.4137, fig|287.6657.peg.2143, fig|287.6657.peg.4951, fig|287.6657.peg.6243, fig|287.6657.peg.5387